One subsystem of Path2Models BMID000000142722, a genome-scale metabolic model of Escherichia coli UMNK88: 42 reactions and 62 genes.
The model assigns no subsystems; reactions are grouped by the KEGG pathway of their KEGG reaction, so a group may be only a fragment of its pathway. Arrows are two-way because the pipeline did not curate directions.

1. Acetyl-CoA:acetyl-CoA C-acetyltransferase, EC 2.3.1.16, 2.3.1.9
   CoA + acetoacetyl-CoA(4-) <-> 2 acetyl-CoA(4-)  (intracellular)
   Genes: UMNK88_2773 or UMNK88_3529
   KEGG R00238

2. acetyl-CoA:enzyme N6-(dihydrolipoyl)lysine S-acetyltransferase, EC 2.3.1.12
   dihydrolipoylprotein + acetyl-CoA(4-) <-> CoA + [Dihydrolipoyllysine-residue acetyltransferase] S-acetyldihydrolipoyllysine  (intracellular)
   Genes: UMNK88_113 or UMNK88_112 or UMNK88_114
   KEGG R02569

3. R03270, EC 1.2.4.1
   H(+) + [Dihydrolipoyllysine-residue acetyltransferase] S-acetyldihydrolipoyllysine + Thiamine diphosphate <-> 2-Hydroxyethyl-ThPP + Enzyme N6-(lipoyl)lysine  (intracellular)
   Genes: UMNK88_112 or UMNK88_113 or UMNK88_114
   KEGG R03270

4. pyruvate:thiamin diphosphate acetaldehydetransferase (decarboxylating), EC 1.2.4.1, 2.2.1.6, 4.1.1.1
   H(+) + H(+) + pyruvate + Thiamine diphosphate <-> CO(2) + 2-Hydroxyethyl-ThPP  (intracellular)
   Genes: UMNK88_112 or UMNK88_4479 or UMNK88_4480 or UMNK88_4578 or UMNK88_4579 or UMNK88_76 or UMNK88_77 or UMNK88_113 or UMNK88_114
   KEGG R00014

5. ATP:oxaloacetate carboxy-lyase (transphosphorylating;phosphoenolpyruvate-forming), EC 4.1.1.49
   CO(2) + ADP + phosphoenolpyruvate <-> ATP + oxaloacetate  (intracellular)
   Genes: UMNK88_4170 or UMNK88_4794
   KEGG R00341

6. (S)-malate:NAD+ oxidoreductase, EC 1.1.1.299, 1.1.1.37, 1.1.1.38
   H(+) + NADH(2-) + oxaloacetate <-> NAD(+) + (S)-malate  (intracellular)
   Genes: UMNK88_3997
   KEGG R00342

7. (S)-malate hydro-lyase (fumarate-forming), EC 4.2.1.2
   H2O + fumarate(2-) <-> (S)-malate  (intracellular)
   Genes: UMNK88_2069 or UMNK88_2071 or UMNK88_4986
   KEGG R01082

8. (S)-malate:NAD+ oxidoreductase (decarboxylating), EC 1.1.1.38, 1.1.1.39, 1.1.1.40, 4.1.1.3
   NAD(+) + (S)-malate <-> NADH(2-) + CO(2) + pyruvate  (intracellular)
   Genes: UMNK88_1884 or UMNK88_3057
   KEGG R00214

9. phosphate:oxaloacetate carboxy-lyase (adding phosphate;phosphoenolpyruvate-forming), EC 4.1.1.31
   H(+) + oxaloacetate + phosphate <-> CO(2) + H2O + phosphoenolpyruvate  (intracellular)
   Genes: UMNK88_4794 or UMNK88_4170
   KEGG R00345

10. (S)-Malate:NADP+ oxidoreductase(oxaloacetate-decarboxylating), EC 1.1.1.38, 1.1.1.39, 1.1.1.40, 4.1.1.3
   CO(2) + pyruvate + NADPH <-> NADP(+) + (S)-malate  (intracellular)
   Genes: UMNK88_3057
   KEGG R00216

11. (S)-Malate:(acceptor) oxidoreductase, EC 1.1.5.4, 1.1.99.16
   H(+) + FAD + (S)-malate <-> H(+) + FADH2 + oxaloacetate  (intracellular)
   Genes: UMNK88_2758
   KEGG R01257

12. (S)-Lactate:oxaloacetate oxidoreductase, EC 1.1.99.7
   pyruvate + (S)-malate <-> (S)-lactate + oxaloacetate  (intracellular)
   Genes: UMNK88_4392
   KEGG R01447

13. (S)-lactaldehyde:NAD+ oxidoreductase, EC 1.2.1.-, 1.2.1.21, 1.2.1.22
   H2O + (S)-lactaldehyde + NAD(+) <-> 2 H(+) + NADH(2-) + (S)-lactate  (intracellular)
   Genes: UMNK88_1815
   KEGG R01446

14. (S)-Lactate:ferricytochrome-c 2-oxidoreductase, EC 1.1.2.3
   2 H(+) + pyruvate + 2 ferrocytochrome c <-> (S)-lactate + 2 ferricytochrome c  (intracellular)
   Genes: UMNK88_4392
   KEGG R00196

15. (S)-Lactate:NAD+ oxidoreductase, EC 1.1.1.27
   H(+) + NADH(2-) + pyruvate <-> (S)-lactate + NAD(+)  (intracellular)
   Genes: UMNK88_4392
   KEGG R00703

16. enzyme N6-(dihydrolipoyl)lysine:NAD+ oxidoreductase, EC 1.8.1.4
   H(+) + NADH(2-) + Enzyme N6-(lipoyl)lysine <-> dihydrolipoylprotein + NAD(+)  (intracellular)
   Genes: UMNK88_114 or UMNK88_762 or UMNK88_763 or UMNK88_112 or UMNK88_113
   KEGG R07618

17. acetaldehyde:NAD+ oxidoreductase (CoA-acetylating), EC 1.2.1.10
   H(+) + NADH(2-) + acetyl-CoA(4-) <-> CoA + acetaldehyde + NAD(+)  (intracellular)
   Genes: UMNK88_1560 or UMNK88_3049 or UMNK88_401
   KEGG R00228

18. pyruvaldehyde:NAD+ oxidoreductase, EC 1.2.1.22, 1.2.1.23, 1.2.1.8
   H2O + methylglyoxal + NAD(+) <-> 2 H(+) + NADH(2-) + pyruvate  (intracellular)
   Genes: UMNK88_1815
   KEGG R00203

19. (R)-Lactate:NAD+ oxidoreductase, EC 1.1.1.28
   H(+) + NADH(2-) + pyruvate <-> (R)-lactate + NAD(+)  (intracellular)
   Genes: UMNK88_1787 or UMNK88_2677
   KEGG R00704

20. (R)-S-Lactoylglutathione hydrolase, EC 3.1.2.6
   H(+) + (R)-lactate + glutathione <-> (R)-S-lactoylglutathionate(1-) + H2O  (intracellular)
   Genes: UMNK88_219
   KEGG R01736

21. (R)-S-Lactoylglutathione methylglyoxal-lyase (isomerizing), EC 4.4.1.5
   methylglyoxal + glutathione <-> (R)-S-lactoylglutathionate(1-)  (intracellular)
   Genes: UMNK88_2111
   KEGG R02530

22. (R)-Lactaldehyde:NAD+ oxidoreductase, EC 1.1.1.21, 1.1.1.78, 1.1.1.79
   H(+) + NADH(2-) + methylglyoxal <-> NAD(+) + (R)-lactaldehyde  (intracellular)
   Genes: UMNK88_1296
   KEGG R02527

23. ATP:pyruvate 2-O-phosphotransferase, EC 2.7.1.40
   pyruvate + ATP <-> H(+) + ADP + phosphoenolpyruvate  (intracellular)
   Genes: UMNK88_2139 or UMNK88_2326 or UMNK88_3168 or UMNK88_2165
   KEGG R00200

24. ATP:pyruvate,water phosphotransferase, EC 2.7.9.2
   H2O + pyruvate + ATP <-> 2 H(+) + AMP + phosphoenolpyruvate + phosphate  (intracellular)
   Genes: UMNK88_2165 or UMNK88_2139 or UMNK88_2326
   KEGG R00199

25. NTP:pyruvate O2-phosphotransferase, EC 2.7.1.40
   pyruvate + ribonucleoside triphosphate <-> ribonucleoside diphosphate + phosphoenolpyruvate  (intracellular)
   Genes: UMNK88_2139 or UMNK88_2326 or UMNK88_2165
   KEGG R02320

26. GTP:oxaloacetate carboxy-lyase (adding GTP;phosphoenolpyruvate-forming), EC 4.1.1.32
   H(+) + oxaloacetate + GTP <-> CO(2) + GDP(2-) + phosphoenolpyruvate  (intracellular)
   Genes: UMNK88_4170 or UMNK88_4794
   KEGG R00431

27. pyruvate:ubiquinone oxidoreductase, EC 1.2.5.1
   H2O + pyruvate + Ubiquinone <-> CO(2) + acetate + Ubiquinol  (intracellular)
   Genes: UMNK88_967
   KEGG R03145

28. ATP:acetate phosphotransferase, EC 2.7.2.1, 2.7.2.15
   acetyl phosphate(2-) + ADP <-> acetate + ATP  (intracellular)
   Genes: UMNK88_2847
   KEGG R00315

29. ATP:acetate adenylyltransferase, EC 6.2.1.1
   H(+) + acetate + ATP <-> diphosphate(3-) + acetyl AMP  (intracellular)
   Genes: UMNK88_4930
   KEGG R00316

30. acetyl adenylate:CoA acetyltransferase, EC 6.2.1.1
   H(+) + AMP + acetyl-CoA(4-) <-> CoA + acetyl AMP  (intracellular)
   Genes: UMNK88_4930
   KEGG R00236

31. diphosphate:acetate phosphotransferase, EC 2.7.2.12
   acetyl phosphate(2-) + phosphate <-> diphosphate(3-) + acetate  (intracellular)
   Genes: UMNK88_2847
   KEGG R00320

32. Acetyl phosphate phosphohydrolase, EC 3.6.1.7
   H2O + acetyl phosphate(2-) <-> H(+) + acetate + phosphate  (intracellular)
   Genes: UMNK88_1124
   KEGG R00317

33. Acetate:CoA ligase (ADP-forming), EC 6.2.1.13
   CoA + acetate + ATP <-> acetyl-CoA(4-) + ADP + phosphate  (intracellular)
   Genes: UMNK88_4930
   KEGG R00229

34. acetyl-CoA:3-methyl-2-oxobutanoate C-acetyltransferase (thioester-hydrolysing, carboxymethyl-forming), EC 2.3.3.13, 4.1.3.12
   H2O + acetyl-CoA(4-) + 3-methyl-2-oxobutanoate <-> H(+) + CoA + (2S)-2-isopropylmalate(2-)  (intracellular)
   Genes: UMNK88_73
   KEGG R01213

35. acetyl-CoA:phosphate acetyltransferase, EC 2.3.1.8
   CoA + acetyl phosphate(2-) <-> acetyl-CoA(4-) + phosphate  (intracellular)
   Genes: UMNK88_2848 or UMNK88_3052
   KEGG R00230

36. Acetyl-CoA:formate C-acetyltransferase, EC 1.97.1.4, 2.3.1.54
   CoA + pyruvate <-> acetyl-CoA(4-) + formate  (intracellular)
   Genes: UMNK88_1055 or UMNK88_3869 or UMNK88_4789 or UMNK88_863 or UMNK88_112 or UMNK88_113 or UMNK88_114
   KEGG R00212

37. acetyl-CoA:glyoxylate C-acetyltransferase (thioester-hydrolysing, carboxymethyl-forming), EC 2.3.3.9, 4.1.3.2
   H2O + acetyl-CoA(4-) + glyoxylate <-> H(+) + CoA + (S)-malate  (intracellular)
   Genes: UMNK88_3725 or UMNK88_4858
   KEGG R00472

38. (S)-malate:NADP+ oxidoreductase, EC 1.1.1.299, 1.1.1.82
   H(+) + oxaloacetate + NADPH <-> NADP(+) + (S)-malate  (intracellular)
   Genes: UMNK88_3997
   KEGG R00343

39. Acetyl-CoA:carbon-dioxide ligase (ADP-forming), EC 6.4.1.2
   H(+) + malonyl-CoA(5-) + ADP + phosphate <-> acetyl-CoA(4-) + ATP + bicarbonate  (intracellular)
   Genes: UMNK88_190 or UMNK88_2867 or UMNK88_4015 or UMNK88_4016
   KEGG R00742

40. pyruvate:ferredoxin 2-oxidoreductase (CoA-acetylating), EC 1.2.7.-, 1.2.7.1
   H(+) + CO(2) + reduced ferredoxin + acetyl-CoA(4-) <-> CoA + oxidized ferredoxin + pyruvate  (intracellular)
   Genes: UMNK88_1055 or UMNK88_112 or UMNK88_113 or UMNK88_114 or UMNK88_3869 or UMNK88_4789 or UMNK88_863 or UMNK88_1783
   KEGG R01196

41. ITP:oxaloacetate carboxy-lyase (adding ITP; phosphoenolpyruvate-forming), EC 4.1.1.32, 4.1.1.49
   H(+) + CO(2) + phosphoenolpyruvate + IDP <-> ITP(3-) + oxaloacetate  (intracellular)
   Genes: UMNK88_4170 or UMNK88_4794
   KEGG R00726

42. Succinate:ubiquinone oxidoreductase, EC 1.3.5.1
   succinate(2-) + Ubiquinone <-> Ubiquinol + fumarate(2-)  (intracellular)
   Genes: UMNK88_5091 or UMNK88_5092 or UMNK88_5093 or UMNK88_5094 or UMNK88_757 or UMNK88_758 or UMNK88_759 or UMNK88_760
   KEGG R02164

Genes: UMNK88_112, UMNK88_4479, UMNK88_4480, UMNK88_4578, UMNK88_4579, UMNK88_76, UMNK88_77, UMNK88_113, UMNK88_114, UMNK88_2139, UMNK88_2326, UMNK88_3168, UMNK88_2165, UMNK88_762, UMNK88_763, UMNK88_4170, UMNK88_4794, UMNK88_2069, UMNK88_2071, UMNK88_4986, UMNK88_3997, UMNK88_2773, UMNK88_3529, UMNK88_73, UMNK88_1560, UMNK88_3049, UMNK88_401, UMNK88_2848, UMNK88_3052, UMNK88_2847, UMNK88_1815, UMNK88_2111, UMNK88_1787, UMNK88_2677, UMNK88_219, UMNK88_1884, UMNK88_3057, UMNK88_1055, UMNK88_3869, UMNK88_4789, UMNK88_863, UMNK88_2758, UMNK88_3725, UMNK88_4858, UMNK88_4392, UMNK88_967, UMNK88_4930, UMNK88_190, UMNK88_2867, UMNK88_4015, UMNK88_4016, UMNK88_1296, UMNK88_1124, UMNK88_1783, UMNK88_5091, UMNK88_5092, UMNK88_5093, UMNK88_5094, UMNK88_757, UMNK88_758, UMNK88_759, UMNK88_760

Subsystem: Pyruvate metabolism